AGORA2 Sarcina nov ERR1022421, a genome-scale metabolic model of Sarcina nov ERR1022421: subsystems with one or two reactions

Carbon fixation pathways in prokaryotes
- 3-hydroxypropanoyl-CoA(4-) <-> H2O + acryloyl-CoA(4-) in the cytosol. 3-Hydroxypropionyl-CoA hydro-lyase, encoded by ERR1022421.contigs.RAST.CDS.2061 or ERR1022421.contigs.RAST.CDS.2585.

Phosphonate and phosphinate metabolism
- (2-Aminoethyl)phosphonate + Pyruvate -> L-alanine + Phosphonoacetaldehyde in the cytosol. 2 aminoethylphosphonate pyruvate transaminase (EC 2.6.1.37), encoded by ERR1022421.contigs.RAST.CDS.4837.

Ascorbate and aldarate metabolism
- L-ascorbate-6-phosphate + H2O -> 3-keto-L-gulonate-6-phosphate + H+ in the cytosol. L-ascorbate 6-phosphate lactonase (EC 3.1.1.-), encoded by ERR1022421.contigs.RAST.CDS.4559.

Biotin metabolism
- Holocarboxylase (biotin covalent bound to Lys residue of apoC) + ATP + Bicarbonate -> ADP + Carboxybiotin-carboxyl-carrier protein + H+ + phosphate in the cytosol. biotin-carboxyl-carrier-protein:carbon-dioxide ligase (ADP-forming), encoded by unknown gene and (ERR1022421.contigs.RAST.CDS.5774 or ERR1022421.contigs.RAST.CDS.2556) and (ERR1022421.contigs.RAST.CDS.5772 or ERR1022421.contigs.RAST.CDS.2555) and (ERR1022421.contigs.RAST.CDS.1279 or ERR1022421.contigs.RAST.CDS.4535).
- ATP + CO2 + 7,8-Diaminononanoate -> ADP + Dethiobiotin + 3 H+ + phosphate in the cytosol. dethiobiotin synthase (EC 6.3.3.3), encoded by ERR1022421.contigs.RAST.CDS.5720.

Benzoate degradation
- 2-Carboxy-2,5-dihydro-5-oxofuran-2-acetate + H+ -> 5-Oxo-4,5-dihydrofuran-2-acetate + CO2 in the cytosol. 4-carboxymuconolactone decarboxylase (EC 4.1.1.44), encoded by ERR1022421.contigs.RAST.CDS.5366.

Others
- NG,NG-Dimethyl-L-arginine + H2O <-> L-citrulline + Dimethylamine in the cytosol. NG,NG-Dimethyl-L-arginine dimethylamidohydrolase (EC 3.5.3.18), encoded by ERR1022421.contigs.RAST.CDS.6264.
- H2O + Peptide-L-methionine + Oxidized thioredoxin <-> Peptide-L-methionine (R)-S-oxide + Reduced thioredoxin in the cytosol. Peptide-methionine thioredoxin-disulfide S-oxidoreductase, encoded by ERR1022421.contigs.RAST.CDS.5604.

Sulfur metabolism
- 3 Oxidized ferredoxin + 3 H2O + Hydrogen sulfide <-> 3 Reduced ferredoxin + 2 H+ + Sulfite in the cytosol. Sulfite reductase (ferredoxin) (EC 1.8.7.1), encoded by ERR1022421.contigs.RAST.CDS.3459.
- H+ + NADPH + Oxidized thioredoxin <-> NADP+ + Reduced thioredoxin in the cytosol. Thioredoxin reductase (EC 1.8.1.9), encoded by ERR1022421.contigs.RAST.CDS.5306 or ERR1022421.contigs.RAST.CDS.801 or ERR1022421.contigs.RAST.CDS.859 or ERR1022421.contigs.RAST.CDS.3349.

tRNA Charging
- L-Glutamyl-tRNA(Glu) + H+ + NADPH -> L-Glutamate 1-semialdehyde + NADP+ + tRNA (Glu) in the cytosol. glutamyl-tRNA reductase (EC 1.2.1.70), encoded by ERR1022421.contigs.RAST.CDS.6530.
- ATP + L-glutamate + tRNA (Glu) -> AMP + L-Glutamyl-tRNA(Glu) + Diphosphate in the cytosol. Glutamyl-tRNA synthetase (EC 6.1.1.17), encoded by ERR1022421.contigs.RAST.CDS.2993 or ERR1022421.contigs.RAST.CDS.3567.

Tetrahydrobiopterin metabolism
- GTP + H2O -> 7,8-dihydroneopterin 3-triphosphate(4-) + Formate + H+ in the cytosol. GTP Cyclohydrolase I (EC 3.5.4.16), encoded by ERR1022421.contigs.RAST.CDS.4549.

Squalene and cholesterol synthesis
- Isopentenyl diphosphate <-> Dimethylallyl diphosphate in the cytosol. Isopentenyl-Diphosphate D-Isomerase (EC 5.3.3.2), encoded by ERR1022421.contigs.RAST.CDS.3860 or ERR1022421.contigs.RAST.CDS.4985.

Nitrogen metabolism
- NADH + 2 Nitric oxide + 2 O2 -> H+ + NAD+ + 2 Nitrate in the cytosol. nitric oxide dioxygenase (EC 1.14.12.17), encoded by ERR1022421.contigs.RAST.CDS.4328 or ERR1022421.contigs.RAST.CDS.4440.
- NADPH + 2 Nitric oxide + 2 O2 -> H+ + NADP+ + 2 Nitrate in the cytosol. nitric oxide dioxygenase (EC 1.14.12.17), encoded by ERR1022421.contigs.RAST.CDS.4328 or ERR1022421.contigs.RAST.CDS.4440.

Naphthalene degradation
- 2-Methylnaphthalene + Fumarate -> Naphthyl-2-methyl-succinic acid in the cytosol. Spore photoproduct lyase (EC 4.1.99.-), encoded by ERR1022421.contigs.RAST.CDS.5114.
- Naphthyl-2-methyl-succinic acid + Succinyl-CoA <-> Naphthyl-2-methyl-succinyl-CoA + Succinate in the cytosol. Acetyl-CoA:acetoacetyl-CoA transferase, alpha subunit (EC 2.8.3.8) (EC 2.8.3.-), encoded by (ERR1022421.contigs.RAST.CDS.2687 or ERR1022421.contigs.RAST.CDS.104 or ERR1022421.contigs.RAST.CDS.3192 or ERR1022421.contigs.RAST.CDS.835 or ERR1022421.contigs.RAST.CDS.3170 or ERR1022421.contigs.RAST.CDS.238) and unknown gene.

Aminophosphonate metabolism
- H2O + Phosphonoacetaldehyde -> Acetaldehyde + phosphate in the cytosol. phosphonoacetaldehyde hydrolase (EC 3.11.1.1), encoded by ERR1022421.contigs.RAST.CDS.4836.

Oxidative phosphorylation
- H2O + Diphosphate -> H+ + 2 phosphate in the cytosol. Inorganic Diphosphatase (EC 3.6.1.1), encoded by ERR1022421.contigs.RAST.CDS.5249 or ERR1022421.contigs.RAST.CDS.6455 or (ERR1022421.contigs.RAST.CDS.3359 or ERR1022421.contigs.RAST.CDS.5595).

Lipoate metabolism
- ATP + Lipoate <-> lipoyl-AMP(1-) + Diphosphate in the cytosol. RE1944 (EC 2.3.1.65), encoded by ERR1022421.contigs.RAST.CDS.5368 or ERR1022421.contigs.RAST.CDS.1091 or ERR1022421.contigs.RAST.CDS.800.

Biosynthesis of siderophore group nonribosomal peptides
- Isochorismate -> Pyruvate + Salicylic acid, o-Hydroxybenzoic acid in the cytosol. Isochorismate pyruvate-lyase (salicylate-forming) (EC 4.1.99.-), encoded by ERR1022421.contigs.RAST.CDS.5114.

Selenoamino acid metabolism
- ATP + H2O + Selenide -> AMP + phosphate + Selenophosphate in the cytosol. Selenophosphate Synthase (EC 2.7.9.3), encoded by ERR1022421.contigs.RAST.CDS.2104.